# Cardiolipin Biosynthesis CL(i-13:0/a-21:0/a-25:0/i-24:0)[rac] (SMP0424837)

Organism: Mus musculus
Category: Metabolite Pathway / Metabolic

## Summary
Cardiolipin (CL) is an important component of the inner mitochondrial membrane where it constitutes about 20% of the total lipid composition. It is essential for the optimal function of numerous enzymes that are involved in mitochondrial energy metabolism (Wikipedia). Cardiolipin biosynthesis occurs mainly in the mitochondria, but there also exists an alternative synthesis route for CDP-diacylglycerol that takes place in the endoplasmic reticulum. This second route may supplement this pathway. All membrane-localized enzymes are coloured dark green in the image. First, dihydroxyacetone phosphate (or glycerone phosphate) from glycolysis is used by the cytosolic enzyme glycerol-3-phosphate dehydrogenase [NAD(+)] to synthesize sn-glycerol 3-phosphate. Second, the mitochondrial outer membrane enzyme glycerol-3-phosphate acyltransferase esterifies an acyl-group to the sn-1 position of sn-glycerol 3-phosphate to form 1-acyl-sn-glycerol 3-phosphate (lysophosphatidic acid or LPA). Third, the enzyme 1-acyl-sn-glycerol-3-phosphate acyltransferase converts LPA into phosphatidic acid (PA or 1,2-diacyl-sn-glycerol 3-phosphate) by esterifying an acyl-group to the sn-2 position of the glycerol backbone. PA is then transferred to the inner mitochondrial membrane to continue cardiolipin synthesis. Fourth, magnesium-dependent phosphatidate cytidylyltransferase catalyzes the conversion of PA into CDP-diacylglycerol. Fifth, CDP-diacylglycerol--glycerol-3-phosphate 3-phosphatidyltransferase synthesizes phosphatidylglycerophosphate (PGP). Sixth, phosphatidylglycerophosphatase and protein-tyrosine phosphatase dephosphorylates PGP to form phosphatidylglycerol (PG). Last, cardiolipin synthase catalyzes the synthesis of cardiolipin by transferring a phosphatidyl group from a second CDP-diacylglycerol to PG. It requires a divalent metal cation cofactor.

## References
PMID 3027100, PMID 3755721, PMID 3015943, PMID 1721057, PMID 16682971, PMID 16141072